One subsystem of AGORA2 Escherichia coli 95 1288, a genome-scale metabolic model of Escherichia coli 95 1288, version 2.01: 28 reactions and 18 genes.

1. oxidoreductase, EC 1.14.13.-
   2-Octaprenyl-3-methyl-6-methoxy-1,4-benzoquinone + NADPH + O2 → H2O + NADP+ + 2-Octaprenyl-3-methyl-5-hydroxy-6-methoxy-1,4-benzoquinone  (cytosol)
   Genes: 1005407.3.692_16.peg
   MetaNetX MNXR60025

2. 3-demethylubiquinone-9 3-o-methyltransferase, EC 2.1.1.64
   S-Adenosyl-L-methionine + 2-Octaprenyl-3-methyl-5-hydroxy-6-methoxy-1,4-benzoquinone ⇌ S-Adenosyl-L-homocysteine + Ubiquinone-8  (cytosol)
   Genes: 1005407.3.2641_11.peg or 1005407.3.2641_11.peg
   MetaNetX MNXR85363

3. S-adenosylmethione,2-demthylmenaquinone methyltransferase (menaquinone 7)
   S-Adenosyl-L-homocysteine + Menaquinol 7 + NADP+ → 2-Demethylmenaquinone 7 + S-Adenosyl-L-methionine + NADPH  (cytosol)
   MetaNetX MNXR93929

4. 1,4-dihydroxy-2-naphthoate polyprenyltransferase, EC 2.5.1.74
   2-Demethylmenaquinone 7 + CO2 + NADH + Diphosphate → 1,4-Dihydroxy-2-naphthoate + all-trans-Heptaprenyl diphosphate + NAD+  (cytosol)
   MetaNetX MNXR79883

5. 1,4-dihydroxy-2-naphthoate octaprenyltransferase (EC 2.5.1.74)
   1,4-Dihydroxy-2-naphthoate + Phytyl diphosphate ⇌ CO2 + Demethylphylloquinone + H+ + Diphosphate  (cytosol)
   Genes: WP_001308187.1
   MetaNetX MNXR74896

6. 1,4-dihydroxy-2-naphthoate octaprenyltransferase
   1,4-Dihydroxy-2-naphthoate + all-trans-Octaprenyl diphosphate → 2-Demethylmenaquinone 8 + CO2 + H+ + Diphosphate  (cytosol)
   Genes: 1005407.3.4378.peg

7. S-adenosylmethione:2-demthylmenaquinone methyltransferase (menaquinone 8)
   2-Demethylmenaquinone 8 + S-Adenosyl-L-methionine ⇌ S-Adenosyl-L-homocysteine + H+ + Menaquinone 8  (cytosol)
   Genes: 1005407.3.4274.peg
   MetaNetX MNXR68360

8. 1,4-dihydroxy-2-naphthoate octaprenyltransferase, EC 2.5.1.74
   1,4-Dihydroxy-2-naphthoate + H+ + all-trans-Octaprenyl diphosphate → 2-Demethylmenaquinol 8 + CO2 + Diphosphate  (cytosol)
   Genes: WP_001308187.1
   MetaNetX MNXR55224

9. S-adenosylmethione:2-demthylmenaquinole methyltransferase (menaquinone 8), EC 2.1.1.163
   2-Demethylmenaquinol 8 + S-Adenosyl-L-methionine → S-Adenosyl-L-homocysteine + H+ + Menaquinol 8  (cytosol)
   MetaNetX MNXR710

10. 3-Dimethylubiquinonol 3-methyltransferase, EC 2.1.1.64
   2-Octaprenyl-3-methyl-5-hydroxy-6-methoxy-1,4-benzoquinol + S-Adenosyl-L-methionine → S-Adenosyl-L-homocysteine + H+ + Ubiquinol-8  (cytosol)
   MetaNetX MNXR1632

11. 2-octaprenyl-6-hydroxyphenol methylase, EC 2.1.1.222, 2.1.1.64
   2-Octaprenyl-6-hydroxyphenol + S-Adenosyl-L-methionine → 2-Octaprenyl-6-methoxyphenol + S-Adenosyl-L-homocysteine + H+  (cytosol)
   Genes: 1005407.3.2641_11.peg or 1005407.3.2641_11.peg
   MetaNetX MNXR3953

12. 2-octaprenyl-6-methoxyphenol hydroxylase, EC 1.14.13.-
   2-Octaprenyl-6-methoxyphenol + O2 → 2-Octaprenyl-6-methoxy-1,4-benzoquinone + H2O  (cytosol)
   Genes: 1005407.3.3302.peg
   MetaNetX MNXR80794

13. 2-octaprenyl-6-methoxyphenol hydroxylase (anaerobic), EC 1.14.13.-
   2-Octaprenyl-6-methoxyphenol + 2 ATP + 3 H2O + NAD+ → 2-Octaprenyl-6-methoxy-1,4-benzoquinol + 2 ADP + 3 H+ + NADH + 2 phosphate  (cytosol)

14. 2-Octaprenyl-6-methoxy-benzoquinol methylase, EC 2.1.1.201
   2-Octaprenyl-6-methoxy-1,4-benzoquinol + S-Adenosyl-L-methionine → 2-Octaprenyl-3-methyl-6-methoxy- 1,4-benzoquinol + S-Adenosyl-L-homocysteine + H+  (cytosol)
   MetaNetX MNXR69584

15. 2-Octaprenyl-3-methyl-6-methoxy-1,4-benzoquinol hydroxylase (anaerobic), EC 1.14.13.-
   2-Octaprenyl-3-methyl-6-methoxy- 1,4-benzoquinol + 2 ATP + 3 H2O + NAD+ → 2-Octaprenyl-3-methyl-5-hydroxy-6-methoxy-1,4-benzoquinol + 2 ADP + 3 H+ + NADH + 2 phosphate  (cytosol)
   MetaNetX MNXR69587

16. Chorismate pyruvate lyase, EC 4.1.3.40
   chorismate → 4-hydroxybenzoate + Pyruvate  (cytosol)
   Genes: 1005407.3.4528_1.peg
   MetaNetX MNXR1161

17. Hydroxybenzoate octaprenyltransferase, EC 2.5.1.39
   4-hydroxybenzoate + all-trans-Octaprenyl diphosphate → 3-Octaprenyl-4-hydroxybenzoate + Diphosphate  (cytosol)
   Genes: 1005407.3.4529_4.peg
   MetaNetX MNXR55621

18. Octaprenyl-hydroxybenzoate decarboxylase, EC 4.1.1.-
   3-Octaprenyl-4-hydroxybenzoate + H+ → 2-Octaprenylphenol + CO2  (cytosol)
   Genes: 1005407.3.4282_6.peg
   MetaNetX MNXR3978

19. 2-Octaprenylphenol hydroxylase (anaerobic)
   2-Octaprenylphenol + 2 ATP + 3 H2O + NAD+ → 2-Octaprenyl-6-hydroxyphenol + 2 ADP + 3 H+ + NADH + 2 phosphate  (cytosol)
   MetaNetX MNXR3981

20. 2 succinyl 6 hydroxy 2 4 cyclohexadiene 1 carboxylate synthase, EC 4.2.99.20, 2.2.1.9
   2-Oxoglutarate + H+ + Isochorismate ⇌ 2-Succinyl-6-hydroxy-2,4-cyclohexadiene-1-carboxylate + CO2 + Pyruvate  (cytosol)
   MetaNetX MNXR27537

21. O-succinylbenzoate-CoA synthase, EC 4.2.1.-
   2-Succinyl-6-hydroxy-2,4-cyclohexadiene-1-carboxylate → H2O + o-Succinylbenzoate  (cytosol)
   Genes: 1005407.3.2676.peg
   MetaNetX MNXR4945

22. o-succinylbenzoate-CoA ligase, EC 6.2.1.26
   ATP + CoA + o-Succinylbenzoate → AMP + Diphosphate + O-Succinylbenzoyl-CoA  (cytosol)
   Genes: 1005407.3.2675.peg
   MetaNetX MNXR4944

23. 1,4-dihydroxy-2-naphthoyl-CoA synthase
   H+ + O-Succinylbenzoyl-CoA → 1,4-Dihydroxy-2-naphthoyl-CoA + H2O  (cytosol)
   Genes: BE14_RS11110

24. 1,4-dihydroxy-2-naphthoyl-CoA hydrolase
   1,4-Dihydroxy-2-naphthoyl-CoA + H2O → CoA + 1,4-Dihydroxy-2-naphthoate + H+  (cytosol)
   Genes: 1005407.3.1970.peg

25. naphthoate synthase, EC 4.1.3.36
   O-Succinylbenzoyl-CoA → CoA + 1,4-Dihydroxy-2-naphthoate  (cytosol)
   Genes: 1005407.3.2677.peg
   MetaNetX MNXR3857

26. isochorismate synthase, EC 5.4.99.6
   chorismate ⇌ Isochorismate  (cytosol)
   Genes: 1005407.3.616.peg or 1005407.3.2680.peg
   MetaNetX MNXR3070

27. 2-succinyl-5-enolpyruvyl-6-hydroxy-3-cyclohexene-1-carboxylic-acid synthase, EC 2.2.1.9
   2-Oxoglutarate + H+ + Isochorismate → 2-Succinyl-5-enolpyruvyl-6-hydroxy-3-cyclohexene-1-carboxylate + CO2  (cytosol)
   Genes: 1005407.3.2679.peg
   MetaNetX MNXR57284

28. 2-succinyl-6-hydroxy-2,4-cyclohexadiene-1-carboxylate synthase, EC 4.2.99.20
   2-Succinyl-5-enolpyruvyl-6-hydroxy-3-cyclohexene-1-carboxylate → 2-Succinyl-6-hydroxy-2,4-cyclohexadiene-1-carboxylate + Pyruvate  (cytosol)
   Genes: 1005407.3.2678.peg
   MetaNetX MNXR57288

Genes: 1005407.3.692_16.peg, 1005407.3.3302.peg, 1005407.3.4274.peg, 1005407.3.4528_1.peg, WP_001308187.1, 1005407.3.4378.peg, BE14_RS11110, 1005407.3.2641_11.peg, 1005407.3.4529_4.peg, 1005407.3.616.peg, 1005407.3.2680.peg, 1005407.3.1970.peg, 1005407.3.2677.peg, 1005407.3.4282_6.peg, 1005407.3.2679.peg, 1005407.3.2678.peg, 1005407.3.2675.peg, 1005407.3.2676.peg

Subsystem: Ubiquinone and other terpenoid-quinone biosynthesis